A KEGG organism pathway
Organism: Xanthomonas citri pv. citri NT17 (Prokaryotes > Bacteria > other Gammaproteobacteria > Xanthomonas)
The steps and any description are KEGG's general ones. This genome's genes are matched to them by orthology.

Reaction sequence 1
1. L-Glutamate => L-Glutamyl 5-phosphate. ATP + L-Glutamate <=> ADP + L-Glutamyl 5-phosphate (R00239, EC 2.7.2.11). Catalysed by glutamate 5-kinase: J169_02513.
2. L-Glutamyl 5-phosphate => L-Glutamate 5-semialdehyde. L-Glutamate 5-semialdehyde + Orthophosphate + NADP+ <=> L-Glutamyl 5-phosphate + NADPH + H+ (R03313, EC 1.2.1.41). Catalysed by glutamate-5-semialdehyde dehydrogenase: J169_02512.
3. L-Glutamate 5-semialdehyde <=> (S)-1-Pyrroline-5-carboxylate. L-Glutamate 5-semialdehyde <=> (S)-1-Pyrroline-5-carboxylate + H2O (R03314). Non-enzymatic.
4. (S)-1-Pyrroline-5-carboxylate <=> L-Proline. L-Proline + NADP+ <=> (S)-1-Pyrroline-5-carboxylate + NADPH + H+ (R01251, EC 1.5.1.2). Catalysed by pyrroline-5-carboxylate reductase: J169_03109.

Reaction sequence 2
1. L-Proline => (S)-1-Pyrroline-5-carboxylate. L-Proline + Quinone <=> (S)-1-Pyrroline-5-carboxylate + Hydroquinone (R01253, EC 1.5.5.2). Catalysed by RHH-type transcriptional regulator, proline utilization regulon repressor / proline dehydrogenase / delta 1-pyrroline-5-carboxylate dehydrogenase: J169_04065.
2. (S)-1-Pyrroline-5-carboxylate <=> L-Glutamate 5-semialdehyde. L-Glutamate 5-semialdehyde <=> (S)-1-Pyrroline-5-carboxylate + H2O (R03314). Non-enzymatic.
3. L-Glutamate 5-semialdehyde => L-Glutamate. L-Glutamate 5-semialdehyde + NADP+ + H2O <=> L-Glutamate + NADPH + H+ (R13148, EC 1.2.1.88). Catalysed by RHH-type transcriptional regulator, proline utilization regulon repressor / proline dehydrogenase / delta 1-pyrroline-5-carboxylate dehydrogenase: J169_04065.

Reaction sequence 3 (genes listed for only part of it)
1. L-Arginine => Agmatine. L-Arginine <=> Agmatine + CO2 (R00566, EC 4.1.1.19). Catalysed by arginine decarboxylase: J169_04099.
2. Agmatine => Putrescine. Reaction R01157. No gene is listed for this step.
3. New starting compound: S-Adenosyl-L-methionine => S-Adenosylmethioninamine. S-Adenosyl-L-methionine + H+ <=> S-Adenosylmethioninamine + CO2 (R00178, EC 4.1.1.50). Catalysed by S-adenosylmethionine decarboxylase: J169_00603.
4. S-Adenosylmethioninamine + Putrescine => Spermidine. S-Adenosylmethioninamine + Putrescine <=> 5'-Methylthioadenosine + Spermidine (R01920, EC 2.5.1.16). Catalysed by spermidine synthase: J169_04100.

Reaction sequence 4 (genes listed for only part of it)
1. Putrescine => N-Acetylputrescine. Reaction R01156. No gene is listed for this step.
2. N-Acetylputrescine => N4-Acetylaminobutanal. N-Acetylputrescine + H2O + Oxygen <=> N4-Acetylaminobutanal + Ammonia + Hydrogen peroxide (R04025, EC 1.4.3.4). Catalysed by monoamine oxidase: J169_03608.
3. N4-Acetylaminobutanal => 4-Acetamidobutanoate. N4-Acetylaminobutanal + NAD+ + H2O <=> 4-Acetamidobutanoate + NADH + H+ (R05050, EC 1.2.1.3). Catalysed by aldehyde dehydrogenase (NAD+): J169_04417, J169_01005.
4. 4-Acetamidobutanoate => 4-Aminobutanoate. Reaction R01987. No gene is listed for this step.

Further reactions
* gamma-L-Glutamylputrescine => gamma-Glutamyl-gamma-aminobutyraldehyde. gamma-L-Glutamylputrescine + H2O + Oxygen <=> gamma-Glutamyl-gamma-aminobutyraldehyde + Ammonia + Hydrogen peroxide (R07415, EC 1.4.3.-). Catalysed by gamma-glutamylputrescine oxidase: J169_02654.
* (S)-1-Pyrroline-5-carboxylate <=> L-Proline. L-Proline + NAD+ <=> (S)-1-Pyrroline-5-carboxylate + NADH + H+ (R01248, EC 1.5.1.2). Catalysed by pyrroline-5-carboxylate reductase: J169_03109.
* L-Arginine => L-Ornithine. L-Arginine + H2O <=> L-Ornithine + Urea (R00551, EC 3.5.3.1). Catalysed by arginase: J169_04185.
* 4-Guanidinobutanamide => 4-Guanidinobutanoate. 4-Guanidinobutanamide + H2O <=> 4-Guanidinobutanoate + Ammonia (R03180, EC 3.5.1.4). Catalysed by amidase: J169_01125.
* N-Carbamoylputrescine => Putrescine. N-Carbamoylputrescine + H2O <=> Putrescine + CO2 + Ammonia (R01152, EC 3.5.1.53). Catalysed by N-carbamoylputrescine amidase: J169_02473.
* 4-Aminobutyraldehyde => 4-Aminobutanoate. 4-Aminobutyraldehyde + NADP+ + H2O <=> 4-Aminobutanoate + NADPH + H+ (R01986, EC 1.2.1.3). Catalysed by aldehyde dehydrogenase (NAD+): J169_04417, J169_01005.
* 4-Aminobutyraldehyde => 4-Aminobutanoate. 4-Aminobutyraldehyde + NAD+ + H2O <=> 4-Aminobutanoate + NADH + H+ (R02549, EC 1.2.1.3). Catalysed by aldehyde dehydrogenase (NAD+): J169_04417, J169_01005.
* Putrescine => 4-Aminobutyraldehyde. Putrescine + Pyruvate <=> 4-Aminobutyraldehyde + L-Alanine (R08714, EC 2.6.1.113). Catalysed by putrescine---pyruvate transaminase: J169_02650.
* Creatinine => N-Methylhydantoin. Creatinine + H2O <=> N-Methylhydantoin + Ammonia (R02922, EC 3.5.4.21). Catalysed by cytosine/creatinine deaminase: J169_00756.
* L-Glutamate 5-semialdehyde => L-Glutamate. L-Glutamate 5-semialdehyde + NAD+ + H2O <=> L-Glutamate + NADH + H+ (R00245, EC 1.2.1.88). Catalysed by RHH-type transcriptional regulator, proline utilization regulon repressor / proline dehydrogenase / delta 1-pyrroline-5-carboxylate dehydrogenase: J169_04065.
* (S)-1-Pyrroline-5-carboxylate => L-Glutamate. (S)-1-Pyrroline-5-carboxylate + NAD+ + 2 H2O <=> L-Glutamate + NADH + H+ (R00707, EC 1.2.1.88). Catalysed by RHH-type transcriptional regulator, proline utilization regulon repressor / proline dehydrogenase / delta 1-pyrroline-5-carboxylate dehydrogenase: J169_04065.
* L-Proline => Hydroxyproline. L-Proline + 2-Oxoglutarate + Oxygen <=> Hydroxyproline + Succinate + CO2 (R01252, EC 1.14.11.2). Catalysed by prolyl 4-hydroxylase: J169_00808, J169_01492.
* L-1-Pyrroline-3-hydroxy-5-carboxylate => Hydroxyproline. Hydroxyproline + NAD+ <=> L-1-Pyrroline-3-hydroxy-5-carboxylate + NADH + H+ (R03291, EC 1.5.1.2). Catalysed by pyrroline-5-carboxylate reductase: J169_03109.
* L-1-Pyrroline-3-hydroxy-5-carboxylate => Hydroxyproline. Hydroxyproline + NADP+ <=> L-1-Pyrroline-3-hydroxy-5-carboxylate + NADPH + H+ (R03293, EC 1.5.1.2). Catalysed by pyrroline-5-carboxylate reductase: J169_03109.
* L-4-Hydroxyglutamate semialdehyde => L-erythro-4-Hydroxyglutamate. L-erythro-4-Hydroxyglutamate + NADH + H+ <=> L-4-Hydroxyglutamate semialdehyde + NAD+ + H2O (R05051, EC 1.2.1.88). Catalysed by RHH-type transcriptional regulator, proline utilization regulon repressor / proline dehydrogenase / delta 1-pyrroline-5-carboxylate dehydrogenase: J169_04065.
* L-1-Pyrroline-3-hydroxy-5-carboxylate => L-erythro-4-Hydroxyglutamate. L-1-Pyrroline-3-hydroxy-5-carboxylate + NAD+ + 2 H2O <=> L-erythro-4-Hydroxyglutamate + NADH + H+ (R04444, EC 1.2.1.88). Catalysed by RHH-type transcriptional regulator, proline utilization regulon repressor / proline dehydrogenase / delta 1-pyrroline-5-carboxylate dehydrogenase: J169_04065.
* L-1-Pyrroline-3-hydroxy-5-carboxylate => L-erythro-4-Hydroxyglutamate. L-1-Pyrroline-3-hydroxy-5-carboxylate + NADP+ + 2 H2O <=> L-erythro-4-Hydroxyglutamate + NADPH + H+ (R04445, EC 1.2.1.88). Catalysed by RHH-type transcriptional regulator, proline utilization regulon repressor / proline dehydrogenase / delta 1-pyrroline-5-carboxylate dehydrogenase: J169_04065.
* L-Proline <=> D-Proline (R01255, EC 5.1.1.4). Catalysed by proline racemase: J169_02393.
* Peptide => L-Proline. Peptide + H2O <=> L-Proline + Peptide (R00135, EC 3.4.11.5). Catalysed by proline iminopeptidase: J169_01031.

This pathway is Arginine and proline metabolism - Xanthomonas citri pv. citri NT17.
KEGG pathway xcn00330
Class: Metabolism > Amino acid metabolism

Modules complete in this genome
* Proline biosynthesis, glutamate => proline (M00015)
* Proline degradation, proline => glutamate (M00970)
